One subsystem of SRR9274620.asm1 (Gibbons-Lab/2021_microbiome_course_data), a genome-scale metabolic model of an organism or community that the file does not name: 4 reactions and 4 genes.
The model file names no subsystems; reactions are grouped by the subsystem or pathway that their identifiers have in BiGG, VMH, KEGG or MetaCyc, so a group may be only a fragment of its pathway.

1. Malic enzyme (NADP), EC 1.1.1.40
   L-Malate + NADP+ → CO2 + NADPH + Pyruvate  (cytosol)
   Genes: k141_37_195
   Rhea 18253, 18254; KEGG R00216; MetaNetX MNXR101443

2. Inorganic diphosphatase, EC 3.6.1.1
   H2O + Diphosphate → H+ + 2 Phosphate  (cytosol)
   Genes: k141_29_59 or k141_37_290
   Rhea 24576, 24577; KEGG R00004; MetaNetX MNXR100808

3. Inorganic triphosphatase, EC 3.6.1.25
   H2O + Inorganic triphosphate → H+ + Phosphate + Diphosphate  (cytosol)
   Genes: k141_37_290
   Rhea 14157, 14158; KEGG R00138; MetaNetX MNXR103069

4. Phosphoenolpyruvate carboxylase, EC 4.1.1.31
   CO2 + H2O + Phosphoenolpyruvate → H+ + Oxaloacetate + Phosphate  (cytosol)
   Genes: k141_32_33
   Rhea 23072, 23073; KEGG R00345; MetaNetX MNXR103096

Subsystem: Anaplerotic Reactions